Pathway: Porphyrin metabolism - Streptomyces sp. 4F
KEGG pathway strf00860
Organism: Streptomyces sp. 4F (Prokaryotes > Bacteria > Actinomycetota > Streptomyces)
The steps and any description are KEGG's general ones. This genome's genes are matched to them by orthology.
Class: Metabolism > Metabolism of cofactors and vitamins

Porphyrins are a group of chemical compounds with the backbone ring structure consisting of four linked pyrrole units. Metal complexes of porphyrins, as well as those of corrinoids with the one-carbon shorter ring structure, play important biological roles. They include iron-containing heme, magnesium-containing chlorophyll, nickel-containing coenzyme F430 and cobalt-containing cobamide (such as vitamin B12 coenzyme) as shown in this map.

Cobalamin biosynthesis, cobyrinate a,c-diamide => cobalamin (module M00122, complete in this genome):
1) Cob(II)yrinate a,c diamide => Adenosyl cobyrinate a,c diamide. 2 ATP + 2 Cob(II)yrinate a,c diamide + [Reduced NADPH---hemoprotein reductase] <=> 2 Triphosphate + 2 Adenosyl cobyrinate a,c diamide + [Oxidized NADPH---hemoprotein reductase] (R12184, EC 2.5.1.17). Catalysed by cob(I)alamin adenosyltransferase: ASR50_24375; cob(I)alamin adenosyltransferase: ASR50_08985.
2) Adenosyl cobyrinate a,c diamide => Adenosyl cobyrinate hexaamide. Adenosyl cobyrinate a,c diamide + 4 L-Glutamine + 4 ATP + 4 H2O <=> Adenosyl cobyrinate hexaamide + 4 L-Glutamate + 4 Orthophosphate + 4 ADP (R05225, EC 6.3.5.10). Catalysed by adenosylcobyric acid synthase: ASR50_08970.
3) Adenosyl cobyrinate hexaamide => Adenosyl cobinamide. ATP + Adenosyl cobyrinate hexaamide + (R)-1-Aminopropan-2-ol <=> ADP + Orthophosphate + Adenosyl cobinamide (R07302, EC 6.3.1.10). Catalysed by adenosylcobinamide-phosphate synthase: ASR50_08965.
4) Adenosyl cobinamide => Adenosyl cobinamide phosphate. Adenosyl cobinamide + ATP <=> Adenosyl cobinamide phosphate + ADP (R05221, EC 2.7.1.156). Catalysed by adenosylcobinamide kinase / adenosylcobinamide-phosphate guanylyltransferase: ASR50_10585. Alternatively: Adenosyl cobinamide + GTP <=> Adenosyl cobinamide phosphate + GDP (R06558, EC 2.7.1.156). Catalysed by adenosylcobinamide kinase / adenosylcobinamide-phosphate guanylyltransferase: ASR50_10585.
  Alternative to steps 3-4: Adenosyl cobyrinate hexaamide => Adenosyl cobinamide phosphate. Adenosyl cobyrinate hexaamide + D-1-Aminopropan-2-ol O-phosphate + ATP <=> Adenosyl cobinamide phosphate + ADP + Orthophosphate (R06529, EC 6.3.1.10). Catalysed by adenosylcobinamide-phosphate synthase: ASR50_08965.
5) Adenosyl cobinamide phosphate => Adenosine-GDP-cobinamide. Adenosyl cobinamide phosphate + GTP <=> Adenosine-GDP-cobinamide + Diphosphate (R05222, EC 2.7.7.62). Catalysed by adenosylcobinamide kinase / adenosylcobinamide-phosphate guanylyltransferase: ASR50_10585.
6) New starting compound: Dimethylbenzimidazole => N1-(5-Phospho-alpha-D-ribosyl)-5,6-dimethylbenzimidazole. Nicotinate D-ribonucleotide + Dimethylbenzimidazole <=> Nicotinate + N1-(5-Phospho-alpha-D-ribosyl)-5,6-dimethylbenzimidazole + H+ (R04148, EC 2.4.2.21). Catalysed by nicotinate-nucleotide--dimethylbenzimidazole phosphoribosyltransferase: ASR50_07385, ASR50_10595.
7) N1-(5-Phospho-alpha-D-ribosyl)-5,6-dimethylbenzimidazole => alpha-Ribazole. N1-(5-Phospho-alpha-D-ribosyl)-5,6-dimethylbenzimidazole + H2O <=> alpha-Ribazole + Orthophosphate (R04594, EC 3.1.3.73). Catalysed by ribonuclease H / adenosylcobalamin/alpha-ribazole phosphatase: ASR50_11170.
8) Adenosine-GDP-cobinamide + alpha-Ribazole => Cobamide coenzyme. Cobamide coenzyme + GMP <=> Adenosine-GDP-cobinamide + alpha-Ribazole (R05223, EC 2.7.8.26). Catalysed by adenosylcobinamide-GDP ribazoletransferase: ASR50_10605.

Heme biosynthesis, bacteria, glutamyl-tRNA => coproporphyrin III => heme (module M00926, complete in this genome):
1) L-Glutamyl-tRNA(Glu) => (S)-4-Amino-5-oxopentanoate. L-Glutamyl-tRNA(Glu) + NADPH + H+ <=> (S)-4-Amino-5-oxopentanoate + tRNA(Glu) + NADP+ (R04109, EC 1.2.1.70). Catalysed by glutamyl-tRNA reductase: ASR50_20295.
2) (S)-4-Amino-5-oxopentanoate => 5-Aminolevulinate. 5-Aminolevulinate <=> (S)-4-Amino-5-oxopentanoate (R02272, EC 5.4.3.8). Catalysed by glutamate-1-semialdehyde 2,1-aminomutase: ASR50_20540, ASR50_26835.
3) 5-Aminolevulinate => Porphobilinogen. 2 5-Aminolevulinate <=> Porphobilinogen + 2 H2O (R00036, EC 4.2.1.24). Catalysed by porphobilinogen synthase: ASR50_20380.
4) Porphobilinogen => Hydroxymethylbilane. 4 Porphobilinogen + H2O <=> Hydroxymethylbilane + 4 Ammonia (R00084, EC 2.5.1.61). Catalysed by hydroxymethylbilane synthase: ASR50_04140, ASR50_20300.
5) Hydroxymethylbilane => Uroporphyrinogen III. Hydroxymethylbilane <=> Uroporphyrinogen III + H2O (R03165, EC 4.2.1.75). Catalysed by uroporphyrinogen-III synthase: ASR50_14300; uroporphyrinogen III methyltransferase / synthase: ASR50_20305.
6) Uroporphyrinogen III => Coproporphyrinogen III. Uroporphyrinogen III <=> Coproporphyrinogen III + 4 CO2 (R03197, EC 4.1.1.37). Catalysed by uroporphyrinogen decarboxylase: ASR50_27420.
7) Coproporphyrinogen III => Coproporphyrin III. Coproporphyrinogen III + 3 Oxygen <=> Coproporphyrin III + 3 Hydrogen peroxide (R04178, EC 1.3.3.15). Catalysed by protoporphyrinogen/coproporphyrinogen III oxidase: ASR50_27475.
8) Coproporphyrin III => Fe-coproporphyrin III. Fe-coproporphyrin III + 2 H+ <=> Coproporphyrin III + Fe2+ (R11329, EC 4.99.1.9). Catalysed by protoporphyrin/coproporphyrin ferrochelatase: ASR50_26500.
9) Fe-coproporphyrin III => Heme. Fe-coproporphyrin III + 2 Hydrogen peroxide <=> Heme + 2 CO2 + 4 H2O (R11522, EC 1.3.98.5). Catalysed by hydrogen peroxide-dependent heme synthase: ASR50_27480.

Siroheme biosynthesis, glutamyl-tRNA => siroheme (module M00846, complete in this genome):
1) L-Glutamyl-tRNA(Glu) => (S)-4-Amino-5-oxopentanoate. Reaction R04109 (ASR50_20295), as in step 1 of module M00926.
2) (S)-4-Amino-5-oxopentanoate => 5-Aminolevulinate. Reaction R02272 (ASR50_20540, ASR50_26835), as in step 2 of module M00926.
3) 5-Aminolevulinate => Porphobilinogen. Reaction R00036 (ASR50_20380), as in step 3 of module M00926.
4) Porphobilinogen => Hydroxymethylbilane. Reaction R00084 (ASR50_04140, ASR50_20300), as in step 4 of module M00926.
5) Hydroxymethylbilane => Uroporphyrinogen III. Reaction R03165 (ASR50_14300, ASR50_20305), as in step 5 of module M00926.
6) Uroporphyrinogen III => Precorrin 2. 2 S-Adenosyl-L-methionine + Uroporphyrinogen III <=> 2 S-Adenosyl-L-homocysteine + Precorrin 2 (R03194, EC 2.1.1.107). Catalysed by uroporphyrin-III C-methyltransferase / precorrin-2 dehydrogenase / sirohydrochlorin ferrochelatase: ASR50_07380; uroporphyrinogen III methyltransferase / synthase: ASR50_20305.
7) Precorrin 2 => Sirohydrochlorin. Precorrin 2 + NAD+ <=> Sirohydrochlorin + NADH + H+ (R03947, EC 1.3.1.76). Catalysed by uroporphyrin-III C-methyltransferase / precorrin-2 dehydrogenase / sirohydrochlorin ferrochelatase: ASR50_07380.
8) Sirohydrochlorin => Siroheme. Siroheme + 2 H+ <=> Fe2+ + Sirohydrochlorin (R02864, EC 4.99.1.4). Catalysed by uroporphyrin-III C-methyltransferase / precorrin-2 dehydrogenase / sirohydrochlorin ferrochelatase: ASR50_07380.

Cobalamin biosynthesis, anaerobic, uroporphyrinogen III => sirohydrochlorin => cobyrinate a,c-diamide (module M00924, partly present):
1) Uroporphyrinogen III => Precorrin 2. Reaction R03194 (ASR50_07380, ASR50_20305), as in step 6 of module M00846.
2) Precorrin 2 => Sirohydrochlorin. Reaction R03947 (ASR50_07380), as in step 7 of module M00846.
3) Sirohydrochlorin => Cobalt-sirohydrochlorin. Sirohydrochlorin + Cobalt ion <=> Cobalt-sirohydrochlorin + 2 H+ (R05807, EC 4.99.1.3). Catalysed by sirohydrochlorin cobaltochelatase: ASR50_09020.
4) Cobalt-sirohydrochlorin => Cobalt-factor III. Cobalt-sirohydrochlorin + S-Adenosyl-L-methionine <=> Cobalt-factor III + S-Adenosyl-L-homocysteine (R05808, EC 2.1.1.151). Catalysed by precorrin-2 C20-methyltransferase / precorrin-3B C17-methyltransferase: ASR50_31635.
5) Cobalt-factor III => Cobalt-precorrin 4. S-Adenosyl-L-methionine + Cobalt-factor III + Reduced acceptor <=> S-Adenosyl-L-homocysteine + Cobalt-precorrin 4 + Acceptor (R11580, EC 2.1.1.272). Catalysed by cobalt-precorrin 5A hydrolase / cobalt-factor III methyltransferase / precorrin-3B C17-methyltransferase: ASR50_09010.
6) Cobalt-precorrin 4 => Cobalt-precorrin 5A. Cobalt-precorrin 4 + S-Adenosyl-L-methionine <=> Cobalt-precorrin 5A + S-Adenosyl-L-homocysteine (R05810, EC 2.1.1.271). Catalysed by precorrin-4/cobalt-precorrin-4 C11-methyltransferase: ASR50_09000, ASR50_31615.
7) Cobalt-precorrin 5A => Cobalt-precorrin 5B. Cobalt-precorrin 5A + H2O <=> Cobalt-precorrin 5B + Acetaldehyde (R07772, EC 3.7.1.12). Catalysed by cobalt-precorrin 5A hydrolase / cobalt-factor III methyltransferase / precorrin-3B C17-methyltransferase: ASR50_09010.
8) Cobalt-precorrin 5B => Cobalt-precorrin 6. Cobalt-precorrin 5B + S-Adenosyl-L-methionine <=> Cobalt-precorrin 6 + S-Adenosyl-L-homocysteine (R07773, EC 2.1.1.195). Catalysed by cobalt-precorrin-5B (C1)-methyltransferase: ASR50_31625.
9) Cobalt-precorrin 6 => Cobalt-dihydro-precorrin 6. Cobalt-precorrin 6 + NADH + H+ <=> Cobalt-dihydro-precorrin 6 + NAD+ (R05812, EC 1.3.1.106). Catalysed by precorrin-6A/cobalt-precorrin-6A reductase: ASR50_30720, ASR50_31630.
10) Cobalt-dihydro-precorrin 6 => Cobalt-precorrin 7. Cobalt-dihydro-precorrin 6 + S-Adenosyl-L-methionine <=> Cobalt-precorrin 7 + S-Adenosyl-L-homocysteine + CO2 (R07774, EC 2.1.1.196). Catalysed by precorrin-6B C5,15-methyltransferase / cobalt-precorrin-6B C5,C15-methyltransferase: ASR50_07390, ASR50_09005, ASR50_31610.
11) Cobalt-precorrin 7 => Cobalt-precorrin 8. Cobalt-precorrin 7 + S-Adenosyl-L-methionine <=> Cobalt-precorrin 8 + S-Adenosyl-L-homocysteine (R07775, EC 2.1.1.289). Catalysed by precorrin-6B C5,15-methyltransferase / cobalt-precorrin-6B C5,C15-methyltransferase: ASR50_07390, ASR50_09005, ASR50_31610.
12) Cobalt-precorrin 8 <=> Cobyrinate (R05814, EC 5.4.99.60). Catalysed by precorrin-8X/cobalt-precorrin-8 methylmutase: ASR50_09015, cobH (ASR50_31640).
13) Cobyrinate => Cob(II)yrinate a,c diamide. Cobyrinate + 2 L-Glutamine + 2 ATP + 2 H2O <=> Cob(II)yrinate a,c diamide + 2 L-Glutamate + 2 ADP + 2 Orthophosphate (R05815, EC 6.3.5.11). Catalysed by cobyrinic acid a,c-diamide synthase: ASR50_08990.

Cobalamin biosynthesis, aerobic, uroporphyrinogen III => precorrin 2 => cobyrinate a,c-diamide (module M00925, partly present):
1) Uroporphyrinogen III => Precorrin 2. Reaction R03194 (ASR50_07380, ASR50_20305), as in step 6 of module M00846.
2) Precorrin 2 => Precorrin 3A. S-Adenosyl-L-methionine + Precorrin 2 <=> S-Adenosyl-L-homocysteine + Precorrin 3A + H+ (R03948, EC 2.1.1.130). Catalysed by precorrin-2 C20-methyltransferase / precorrin-3B C17-methyltransferase: ASR50_31635.
3) Precorrin 3A => Precorrin 3B. Precorrin 3A + Oxygen + NADH + H+ <=> Precorrin 3B + NAD+ + H2O (R05217, EC 1.14.13.83). Catalysed by precorrin-3B synthase: ASR50_31645.
4) Precorrin 3B => Precorrin 4. S-Adenosyl-L-methionine + Precorrin 3B <=> S-Adenosyl-L-homocysteine + Precorrin 4 (R05180, EC 2.1.1.131). Catalysed by precorrin-2 C20-methyltransferase / precorrin-3B C17-methyltransferase: ASR50_31635; cobalt-precorrin 5A hydrolase / cobalt-factor III methyltransferase / precorrin-3B C17-methyltransferase: ASR50_09010.
5) Precorrin 4 => Precorrin 5. S-Adenosyl-L-methionine + Precorrin 4 <=> S-Adenosyl-L-homocysteine + Precorrin 5 (R05181, EC 2.1.1.133). Catalysed by precorrin-4/cobalt-precorrin-4 C11-methyltransferase: ASR50_09000, ASR50_31615.
6) Precorrin 5 => Precorrin 6X. Precorrin 6X + Acetate + S-Adenosyl-L-homocysteine <=> Precorrin 5 + S-Adenosyl-L-methionine + H2O (R05219, EC 2.1.1.152). Catalysed by precorrin-6A synthase: ASR50_30725.
7) Precorrin 6X => Precorrin 6Y. Precorrin 6Y + NADP+ <=> Precorrin 6X + NADPH + H+ (R05150, EC 1.3.1.54). Catalysed by precorrin-6A/cobalt-precorrin-6A reductase: ASR50_30720, ASR50_31630.
8) Precorrin 6Y => Precorrin 8X. 2 S-Adenosyl-L-methionine + Precorrin 6Y <=> 2 S-Adenosyl-L-homocysteine + Precorrin 8X + CO2 (R05149, EC 2.1.1.132). Catalysed by precorrin-6B C5,15-methyltransferase / cobalt-precorrin-6B C5,C15-methyltransferase: ASR50_07390, ASR50_09005, ASR50_31610.
9) Precorrin 8X <=> Hydrogenobyrinate (R05177, EC 5.4.99.61). Catalysed by precorrin-8X/cobalt-precorrin-8 methylmutase: ASR50_09015, cobH.
10) Hydrogenobyrinate => Hydrogenobyrinate a,c diamide. Hydrogenobyrinate + 2 L-Glutamine + 2 ATP + 2 H2O <=> Hydrogenobyrinate a,c diamide + 2 Orthophosphate + 2 L-Glutamate + 2 ADP (R05224, EC 6.3.5.9). Catalysed by cobyrinic acid a,c-diamide synthase: ASR50_08990.
11) Hydrogenobyrinate a,c diamide => Cob(II)yrinate a,c diamide. Hydrogenobyrinate a,c diamide + Cobalt ion + ATP + H2O <=> Cob(II)yrinate a,c diamide + Orthophosphate + ADP + H+ (R05227, EC 6.6.1.2). Catalysed by cobaltochelatase CobN: cobN (ASR50_08975), ASR50_31650.

Heme biosynthesis, plants and bacteria, glutamate => heme (module M00121, partly present):
1) L-Glutamate => L-Glutamyl-tRNA(Glu). tRNA(Glu) + L-Glutamate + ATP <=> L-Glutamyl-tRNA(Glu) + Diphosphate + AMP (R05578, EC 6.1.1.17). Catalysed by glutamyl-tRNA synthetase: ASR50_25135.
2) L-Glutamyl-tRNA(Glu) => (S)-4-Amino-5-oxopentanoate. Reaction R04109 (ASR50_20295), as in step 1 of module M00926.
3) (S)-4-Amino-5-oxopentanoate => 5-Aminolevulinate. Reaction R02272 (ASR50_20540, ASR50_26835), as in step 2 of module M00926.
4) 5-Aminolevulinate => Porphobilinogen. Reaction R00036 (ASR50_20380), as in step 3 of module M00926.
5) Porphobilinogen => Hydroxymethylbilane. Reaction R00084 (ASR50_04140, ASR50_20300), as in step 4 of module M00926.
6) Hydroxymethylbilane => Uroporphyrinogen III. Reaction R03165 (ASR50_14300, ASR50_20305), as in step 5 of module M00926.
7) Uroporphyrinogen III => Coproporphyrinogen III. Reaction R03197 (ASR50_27420), as in step 6 of module M00926.
8) Coproporphyrinogen III => Protoporphyrinogen IX. Reaction R03220 or R06895. No gene is listed for this step.
9) Protoporphyrinogen IX => Protoporphyrin. Protoporphyrinogen IX + 3 Oxygen <=> Protoporphyrin + 3 Hydrogen peroxide (R03222, EC 1.3.3.4). Catalysed by protoporphyrinogen/coproporphyrinogen III oxidase: ASR50_27475.
10) Protoporphyrin => Heme. Protoporphyrin + Fe2+ <=> Heme + 2 H+ (R00310, EC 4.98.1.1). Catalysed by protoporphyrin/coproporphyrin ferrochelatase: ASR50_26500.

Further reactions:
  Cob(I)yrinate a,c diamide => Adenosyl cobyrinate a,c diamide. Cob(I)yrinate a,c diamide + ATP <=> Adenosyl cobyrinate a,c diamide + Triphosphate (R05220, EC 2.5.1.17). Catalysed by cob(I)alamin adenosyltransferase: ASR50_24375; cob(I)alamin adenosyltransferase: ASR50_08985.
  Uroporphyrinogen I => Coproporphyrinogen I. Uroporphyrinogen I <=> Coproporphyrinogen I + 4 CO2 (R04972, EC 4.1.1.37). Catalysed by uroporphyrinogen decarboxylase: ASR50_27420.
  Protoporphyrin => Magnesium protoporphyrin. ATP + Protoporphyrin + Magnesium cation + H2O <=> ADP + Orthophosphate + Magnesium protoporphyrin + 2 H+ (R03877, EC 6.6.1.1). Catalysed by magnesium chelatase subunit D: ASR50_08980.
  Fe2+ => Fe3+. Oxygen + 4 Fe2+ + 4 H+ <=> 4 Fe3+ + 2 H2O (R00078, EC 1.16.3.1). Catalysed by bacterioferritin: ASR50_10325.
  Biliverdin => Bilirubin. Bilirubin + Oxidised coenzyme F420-(gamma-Glu)n <=> Biliverdin + Reduced coenzyme F420-(gamma-Glu)n (R12481, EC 1.3.98.-). Catalysed by F420H(2)-dependent biliverdin reductase: ASR50_15620.
  Heme => Heme O. Heme + H2O + trans,trans-Farnesyl diphosphate <=> Heme O + Diphosphate (R07411, EC 2.5.1.141). Catalysed by heme o synthase: ASR50_09395.
  Heme O => Heme A. Heme O + H2O + 2 Acceptor <=> Heme A + 2 Reduced acceptor (R07412, EC 1.17.99.9). Catalysed by heme a synthase: ASR50_09375.
  Heme => Biliverdin + Fe2+. Heme + 6 Reduced ferredoxin + 3 Oxygen + 6 H+ <=> Biliverdin + Fe2+ + CO + 6 Oxidized ferredoxin + 3 H2O (R11579, EC 1.14.15.20). Catalysed by heme oxygenase (biliverdin-producing, ferredoxin): ASR50_10990.
  Cob(I)alamin => Cobamide coenzyme. ATP + Cob(I)alamin <=> Triphosphate + Cobamide coenzyme (R01492, EC 2.5.1.17). Catalysed by cob(I)alamin adenosyltransferase: ASR50_24375; cob(I)alamin adenosyltransferase: ASR50_08985.
  Cobinamide => Adenosyl cobinamide. ATP + Cobinamide <=> Triphosphate + Adenosyl cobinamide (R07268, EC 2.5.1.17). Catalysed by cob(I)alamin adenosyltransferase: ASR50_24375; cob(I)alamin adenosyltransferase: ASR50_08985.

Compounds on the reference map, across all species:
L-Glutamate; Heme; Glycine; L-Threonine; Cobamide coenzyme; 5-Aminolevulinate; Bilirubin; Biliverdin; Cytochrome c; Cob(II)alamin; Siroheme; Cob(I)alamin; Porphobilinogen; Aquacob(III)alamin; Hydroxymethylbilane; Uroporphyrinogen III; Protoporphyrinogen IX; Hemoglobin; Chlorophyllide; Protoporphyrin; Precorrin 2; Uroporphyrin III; 4,5-Dioxopentanoate; Cyanocobalamin; Protochlorophyllide; L-Glutamyl-tRNA(Glu); Transferrin[Fe(II)]2; Dimethylbenzimidazole; Transferrin[Fe(III)]2; (R)-1-Aminopropan-2-ol; Coproporphyrinogen III; Aminoimidazole ribotide; Magnesium protoporphyrin; (S)-4-Amino-5-oxopentanoate; D-1-Aminopropan-2-ol O-phosphate; Magnesium protoporphyrin monomethyl ester; N1-(5-Phospho-alpha-D-ribosyl)-5,6-dimethylbenzimidazole; Chlorophyll a; Chlorophyll b; Uroporphyrinogen I; Uroporphyrin I; Coproporphyrinogen I; Coproporphyrin I; Coproporphyrin III; Precorrin 3A; Cobyrinate; Cobinamide; alpha-Ribazole; Coenzyme F430; Sirohydrochlorin; Apoferritin; Apotransferrin; Oxyhemoglobin; Myoglobin; Cytochrome a; Catalase; Peroxidase; (3Z)-Phycocyanobilin; Bilirubin beta-diglucuronide; L-Urobilinogen; I-Urobilinogen; D-Urobilinogen; L-Urobilin; Urobilin; D-Urobilin; Pheophytin a; Bacteriopheophytin; (3Z)-Phycoerythrobilin; (3Z)-Phytochromobilin; Precorrin 6Y; Precorrin 6X; Hydrogenobyrinate; Precorrin 3B; Precorrin 4; Precorrin 8X; Precorrin 5; Hydrogenobyrinate a,c diamide; Cob(II)yrinate a,c diamide; Cob(I)yrinate a,c diamide; Adenosyl cobyrinate a,c diamide; Adenosyl cobyrinate hexaamide; Adenosyl cobinamide; Adenosyl cobinamide phosphate; Adenosine-GDP-cobinamide; Bacteriochlorophyll a; Bacteriochlorophyll b; Cobalt-sirohydrochlorin; Cobalt-precorrin 4; Cobalt-precorrin 6; Cobalt-dihydro-precorrin 6; Cobalt-precorrin 8; 15,16-Dihydrobiliverdin; 13(1)-Hydroxy-magnesium-protoporphyrin IX 13-monomethyl ester; 13(1)-Oxo-magnesium-protoporphyrin IX 13-monomethyl ester; Divinylprotochlorophyllide; Divinyl chlorophyllide a; Divinylchlorophyll a; Zn-Bacteriochlorophyll a; L-Threonine O-3-phosphate; Fe2+; Fe3+; Heme A; Heme O; Cobalt-precorrin 5A; Cobalt-precorrin 5B; Cobalt-precorrin 7; 7(1)-Hydroxychlorophyllide a; Chlorophyllide b; Cobalt-factor III; Pheophorbide a; Red chlorophyll catabolite; Pyropheophorbide a; Primary fluorescent chlorophyll catabolite; 7(1)-Hydroxychlorophyll a; 3-Vinylbacteriochlorophyllide a; 3-Hydroxyethylbacteriochlorophyllide a; 3-Hydroxyethylchlorophyllide a; Bacteriochlorophyllide a; Bacteriochlorophyllide b; 8-Ethyl-12-methyl-3-vinylbacteriochlorophyllide d; Bacteriochlorophyllide d; Bacteriochlorophyllide c; Bacteriochlorophyll d; Bacteriochlorophyll c; Ferritin; 5-Oxo-delta-bilirubin; Geranylgeranyl bacteriochlorophyllide a; Fe-coproporphyrin III; 8,12-Diethyl-3-vinylbacteriochlorophyllide d; 12-Ethyl-8-propyl-3-vinylbacteriochlorophyllide d; 12-Ethyl-8-isobutyl-3-vinylbacteriochlorophyllide d; 8-Ethyl-12-methylbacteriochlorophyllide d; 8,12-Diethylbacteriochlorophyllide d; 12-Ethyl-8-propylbacteriochlorophyllide d; 12-Ethyl-8-isobutylbacteriochlorophyllide d; Geranylgeranyl bacteriochlorophyllide b; Nickel-sirohydrochlorin; Nickel-sirohydrochlorin a,c-diamide; 15,17(3)-Seco-F430-17(3)-acid; Bacteriochlorophyllide e; Biliverdin-IX-delta; Biliverdin-IX-beta; 5-Hydroxybenzimidazole; 12,18-Didecarboxysiroheme; Dihydro-heme d1; Heme d1; 5-Methoxybenzimidazole; 5-Methoxy-6-methylbenzimidazole

Modules complete in this genome:
  Cobalamin biosynthesis, cobyrinate a,c-diamide => cobalamin (M00122)
  Siroheme biosynthesis, glutamyl-tRNA => siroheme (M00846)
  Heme biosynthesis, bacteria, glutamyl-tRNA => coproporphyrin III => heme (M00926)

Related pathways:
  Purine metabolism; Alanine, aspartate and glutamate metabolism; Glycine, serine and threonine metabolism; Riboflavin metabolism
